The Consensus Genome-Scale Metabolic Model of Yeast (hongzhonglu/digital_cell_course): Methylglyoxal metabolism
Organism: Saccharomyces cerevisiae S288C
6 reactions and 6 genes.

1. Putative aryl-alcohol dehydrogenase AAD3 (EC 1.1.1.-) (r_4175)
   NAD + 3-chlorobenzyl alcohol ⇌ H+ + NADH + 3-chlorobenzaldehyde  (cytoplasm)
   Genes: AAD3 or AAD4 or AAD10 or AAD14 or AAD15 or YPL088W
   Note: added after new annotation (PR #142)

2. Putative aryl-alcohol dehydrogenase AAD3 (EC 1.1.1.-) (r_4176)
   NAD + 3-hydroxybenzyl alcohol ⇌ H+ + NADH + 3-hydroxybenzaldehyde  (cytoplasm)
   Genes: AAD3 or AAD4 or AAD10 or AAD14 or AAD15 or YPL088W
   Note: added after new annotation (PR #142)

3. Putative aryl-alcohol dehydrogenase AAD3 (EC 1.1.1.-) (r_4177)
   NAD + 3-methylbenzyl alcohol ⇌ H+ + NADH + 3-methylbenzaldehyde  (cytoplasm)
   Genes: AAD3 or AAD4 or AAD10 or AAD14 or AAD15 or YPL088W
   Note: added after new annotation (PR #142)

4. Putative aryl-alcohol dehydrogenase AAD3 (EC 1.1.1.-) (r_4178)
   NAD + 4-isopropylbenzyl alcohol ⇌ H+ + NADH + p-cumic aldehyde  (cytoplasm)
   Genes: AAD3 or AAD4 or AAD10 or AAD14 or AAD15 or YPL088W
   Note: added after new annotation (PR #142)

5. Putative aryl-alcohol dehydrogenase AAD3 (EC 1.1.1.-) (r_4179)
   NAD + 4-methylbenzyl alcohol ⇌ H+ + NADH + 4-methylbenzaldehyde  (cytoplasm)
   Genes: AAD3 or AAD4 or AAD10 or AAD14 or AAD15 or YPL088W
   Note: added after new annotation (PR #142)

6. Benzyl alcohol:NAD+ oxidoreductase (r_4180), EC 1.1.1.-
   NAD + benzyl alcohol ⇌ H+ + NADH + benzaldehyde  (cytoplasm)
   Genes: AAD3 or AAD4 or AAD10 or AAD14 or AAD15 or YPL088W
   Note: added after new annotation (PR #142)

Genes: AAD3, AAD4, AAD10, AAD14, AAD15, YPL088W